One subsystem of AGORA2 Escherichia coli O157 H7 str EC4191, a genome-scale metabolic model of Escherichia coli O157 H7 str EC4191, version 2.01: 1132 reactions (part 5 of 5).

918. Glucuronate transport in via proton symport SKF 104557 Carbamyl Glucuronide, periplasmatic
   H+ [periplasm] + SKF 104557 Carbamyl Glucuronide [periplasm] => H+ [cytosol] + SKF 104557 Carbamyl Glucuronide [cytosol]

919. beta-glucuronidase reaction product export SKF 104557  (N-Despropyl Ropinirole), periplasmatic
   SKF 104557 (N-Despropyl Ropinirole) [cytosol] => SKF 104557 (N-Despropyl Ropinirole) [periplasm]

920. SKF 104557  (N-Despropyl Ropinirole) diffusion extracellular to periplasm
   SKF 104557 (N-Despropyl Ropinirole) [extracellular space] <=> SKF 104557 (N-Despropyl Ropinirole) [periplasm]

921. SKF 96990 Glucuronide diffusion extracellular to periplasm
   SKF 96990 Glucuronide [extracellular space] <=> SKF 96990 Glucuronide [periplasm]

922. Glucuronate transport in via proton symport SKF 96990 Glucuronide, periplasmatic
   H+ [periplasm] + SKF 96990 Glucuronide [periplasm] => H+ [cytosol] + SKF 96990 Glucuronide [cytosol]

923. beta-glucuronidase reaction product export SKF 96990, periplasmatic
   SKF 96990 [cytosol] => SKF 96990 [periplasm]

924. SKF 96990 diffusion extracellular to periplasm
   SKF 96990 [extracellular space] <=> SKF 96990 [periplasm]

925. SKF 89124 Glucuronide diffusion extracellular to periplasm
   SKF 89124 Glucuronide [extracellular space] <=> SKF 89124 Glucuronide [periplasm]

926. Glucuronate transport in via proton symport SKF 89124 Glucuronide, periplasmatic
   H+ [periplasm] + SKF 89124 Glucuronide [periplasm] => H+ [cytosol] + SKF 89124 Glucuronide [cytosol]

927. beta-glucuronidase reaction product export Hydroxy Ropinirole, periplasmatic
   Hydroxy Ropinirole [cytosol] => Hydroxy Ropinirole [periplasm]

928. Hydroxy Ropinirole diffusion extracellular to periplasm
   Hydroxy Ropinirole [extracellular space] <=> Hydroxy Ropinirole [periplasm]

929. rosuvastatin-glucuronide diffusion extracellular to periplasm
   rosuvastatin-glucuronide [extracellular space] <=> rosuvastatin-glucuronide [periplasm]

930. Glucuronate transport in via proton symport rosuvastatin-glucuronide, periplasmatic
   H+ [periplasm] + rosuvastatin-glucuronide [periplasm] => H+ [cytosol] + rosuvastatin-glucuronide [cytosol]

931. beta-glucuronidase reaction product export rosuvastatin, periplasmatic
   rosuvastatin [cytosol] => rosuvastatin [periplasm]

932. rosuvastatin diffusion extracellular to periplasm
   rosuvastatin [extracellular space] <=> rosuvastatin [periplasm]

933. R-6-Hydroxywarfarin Glucuronate diffusion extracellular to periplasm
   R-6-Hydroxywarfarin Glucuronate [extracellular space] <=> R-6-Hydroxywarfarin Glucuronate [periplasm]

934. Glucuronate transport in via proton symport R-6-Hydroxywarfarin Glucuronate, periplasmatic
   R-6-Hydroxywarfarin Glucuronate [periplasm] + H+ [periplasm] => R-6-Hydroxywarfarin Glucuronate [cytosol] + H+ [cytosol]

935. beta-glucuronidase reaction product export R-6-Hydroxywarfarin, periplasmatic
   R-6-Hydroxywarfarin [cytosol] => R-6-Hydroxywarfarin [periplasm]

936. R-6-Hydroxywarfarin diffusion extracellular to periplasm
   R-6-Hydroxywarfarin [extracellular space] <=> R-6-Hydroxywarfarin [periplasm]

937. R-7-Hydroxy Warfarin Glucuronate diffusion extracellular to periplasm
   R-7-Hydroxy Warfarin Glucuronate [extracellular space] <=> R-7-Hydroxy Warfarin Glucuronate [periplasm]

938. Glucuronate transport in via proton symport R-7-Hydroxy Warfarin Glucuronate, periplasmatic
   R-7-Hydroxy Warfarin Glucuronate [periplasm] + H+ [periplasm] => R-7-Hydroxy Warfarin Glucuronate [cytosol] + H+ [cytosol]

939. beta-glucuronidase reaction product export R-7-Hydroxywarfarin, periplasmatic
   R-7-Hydroxywarfarin [cytosol] => R-7-Hydroxywarfarin [periplasm]

940. R-7-Hydroxywarfarin diffusion extracellular to periplasm
   R-7-Hydroxywarfarin [extracellular space] <=> R-7-Hydroxywarfarin [periplasm]

941. R-8-Hydroxywarfarin Glucuronate diffusion extracellular to periplasm
   R-8-Hydroxywarfarin Glucuronate [extracellular space] <=> R-8-Hydroxywarfarin Glucuronate [periplasm]

942. Glucuronate transport in via proton symport R-8-Hydroxywarfarin Glucuronate, periplasmatic
   R-8-Hydroxywarfarin Glucuronate [periplasm] + H+ [periplasm] => R-8-Hydroxywarfarin Glucuronate [cytosol] + H+ [cytosol]

943. beta-glucuronidase reaction product export R-8-Hydroxywarfarin, periplasmatic
   R-8-Hydroxywarfarin [cytosol] => R-8-Hydroxywarfarin [periplasm]

944. R-8-Hydroxywarfarin diffusion extracellular to periplasm
   R-8-Hydroxywarfarin [extracellular space] <=> R-8-Hydroxywarfarin [periplasm]

945. Salicin diffusion extracellular to periplasm
   Salicin [extracellular space] <=> Salicin [periplasm]

946. salicin transport via PEP:Pyr PTS, periplasmatic
   Phosphoenolpyruvate [cytosol] + Salicin [periplasm] => Pyruvate [cytosol] + Salicin 6-phosphate [cytosol]

947. D-glucitol diffusion extracellular to periplasm
   D-glucitol [extracellular space] <=> D-glucitol [periplasm]

948. D sorbitol transport via PEPPyr PTS, periplasmatic
   Phosphoenolpyruvate [cytosol] + D-glucitol [periplasm] => Pyruvate [cytosol] + D-Sorbitol 6-phosphate [cytosol]

949. beta-glucuronidase reaction product export Sb-611855 (Intermediate Of M3), periplasmatic
   Sb-611855 (Intermediate Of M3) [cytosol] => Sb-611855 (Intermediate Of M3) [periplasm]

950. Sb-611855 (Intermediate Of M3) diffusion extracellular to periplasm
   Sb-611855 (Intermediate Of M3) [extracellular space] <=> Sb-611855 (Intermediate Of M3) [periplasm]

951. beta-glucuronidase reaction product export Sb_Y (Intermediate Of M4), periplasmatic
   Sb_Y (Intermediate Of M4) [cytosol] => Sb_Y (Intermediate Of M4) [periplasm]

952. Sb_Y (Intermediate Of M4) diffusion extracellular to periplasm
   Sb_Y (Intermediate Of M4) [extracellular space] <=> Sb_Y (Intermediate Of M4) [periplasm]

953. SCH 488128 diffusion extracellular to periplasm
   SCH 488128 [extracellular space] <=> SCH 488128 [periplasm]

954. Glucuronate transport in via proton symport SCH 488128, periplasmatic
   H+ [periplasm] + SCH 488128 [periplasm] => H+ [cytosol] + SCH 488128 [cytosol]

955. SCH 57871 Glucuronide diffusion extracellular to periplasm
   SCH 57871 Glucuronide [extracellular space] <=> SCH 57871 Glucuronide [periplasm]

956. Glucuronate transport in via proton symport SCH 57871 Glucuronide, periplasmatic
   H+ [periplasm] + SCH 57871 Glucuronide [periplasm] => H+ [cytosol] + SCH 57871 Glucuronide [cytosol]

957. beta-glucuronidase reaction product export SCH 57871, periplasmatic
   SCH 57871 [cytosol] => SCH 57871 [periplasm]

958. SCH 57871 diffusion extracellular to periplasm
   SCH 57871 [extracellular space] <=> SCH 57871 [periplasm]

959. selenite diffusion extracellular to periplasm
   selenite [extracellular space] <=> selenite [periplasm]

960. selenate diffusion extracellular to periplasm
   selenate [extracellular space] <=> selenate [periplasm]

961. D-serine diffusion extracellular to periplasm
   D-serine [extracellular space] <=> D-serine [periplasm]

962. d_Serine transport via proton symport, periplasmatic
   H+ [periplasm] + D-serine [periplasm] <=> H+ [cytosol] + D-serine [cytosol]

963. L-serine diffusion extracellular to periplasm
   L-serine [extracellular space] <=> L-serine [periplasm]

964. Major Facilitator (Mfs) Tcdb:2.A.18.8.1, periplasmatic
   H+ [periplasm] + L-serine [periplasm] => H+ [cytosol] + L-serine [cytosol]

965. Major Facilitator (Mfs) Tcdb:2.A.1.44.1, periplasmatic
   L-serine [periplasm] <=> L-serine [cytosol]

966. Nw 1689 Acyl Glucuronide diffusion extracellular to periplasm
   Nw 1689 Acyl Glucuronide [extracellular space] <=> Nw 1689 Acyl Glucuronide [periplasm]

967. Glucuronate transport in via proton symport Nw 1689 Acyl Glucuronide, periplasmatic
   H+ [periplasm] + Nw 1689 Acyl Glucuronide [periplasm] => H+ [cytosol] + Nw 1689 Acyl Glucuronide [cytosol]

968. beta-glucuronidase reaction product export Nw 1689 (N-Dealkylated Safinamide), periplasmatic
   Nw 1689 (N-Dealkylated Safinamide) [cytosol] => Nw 1689 (N-Dealkylated Safinamide) [periplasm]

969. Nw 1689 (N-Dealkylated Safinamide) diffusion extracellular to periplasm
   Nw 1689 (N-Dealkylated Safinamide) [extracellular space] <=> Nw 1689 (N-Dealkylated Safinamide) [periplasm]

970. Sulfathiazole Glucuronide diffusion extracellular to periplasm
   Sulfathiazole Glucuronide [extracellular space] <=> Sulfathiazole Glucuronide [periplasm]

971. Glucuronate transport in via proton symport Sulfathiazole Glucuronide, periplasmatic
   H+ [periplasm] + Sulfathiazole Glucuronide [periplasm] => H+ [cytosol] + Sulfathiazole Glucuronide [cytosol]

972. beta-glucuronidase reaction product export Sulfathiazole, periplasmatic
   Sulfathiazole [cytosol] => Sulfathiazole [periplasm]

973. Sulfathiazole diffusion extracellular to periplasm
   Sulfathiazole [extracellular space] <=> Sulfathiazole [periplasm]

974. Siroheme diffusion extracellular to periplasm
   Siroheme [extracellular space] <=> Siroheme [periplasm]

975. Siroheme transport via ABC system, periplasmatic
   ATP [cytosol] + H2O [cytosol] + Siroheme [periplasm] => ADP [cytosol] + H+ [cytosol] + phosphate [cytosol] + Siroheme [cytosol]

976. simvastatin-acyl-glucuronide diffusion extracellular to periplasm
   simvastatin-acyl-glucuronide [extracellular space] <=> simvastatin-acyl-glucuronide [periplasm]

977. Glucuronate transport in via proton symport simvastatin-acyl-glucuronide, periplasmatic
   H+ [periplasm] + simvastatin-acyl-glucuronide [periplasm] => H+ [cytosol] + simvastatin-acyl-glucuronide [cytosol]

978. 2-Sulfamoylacetylphenol Glucuronide diffusion extracellular to periplasm
   2-Sulfamoylacetylphenol Glucuronide [extracellular space] <=> 2-Sulfamoylacetylphenol Glucuronide [periplasm]

979. Glucuronate transport in via proton symport 2-Sulfamoylacetylphenol Glucuronide, periplasmatic
   H+ [periplasm] + 2-Sulfamoylacetylphenol Glucuronide [periplasm] => H+ [cytosol] + 2-Sulfamoylacetylphenol Glucuronide [cytosol]

980. beta-glucuronidase reaction product export 2-Sulfamoylacetylphenol, periplasmatic
   2-Sulfamoylacetylphenol [cytosol] => 2-Sulfamoylacetylphenol [periplasm]

981. 2-Sulfamoylacetylphenol diffusion extracellular to periplasm
   2-Sulfamoylacetylphenol [extracellular space] <=> 2-Sulfamoylacetylphenol [periplasm]

982. beta-glucuronidase reaction product export simvastatin dihydroxy acid form, periplasmatic
   simvastatin dihydroxy acid form [cytosol] => simvastatin dihydroxy acid form [periplasm]

983. simvastatin dihydroxy acid form diffusion extracellular to periplasm
   simvastatin dihydroxy acid form [extracellular space] <=> simvastatin dihydroxy acid form [periplasm]

984. SN38 glucuronide diffusion extracellular to periplasm
   SN38 glucuronide [extracellular space] <=> SN38 glucuronide [periplasm]

985. Glucuronate transport in via proton symport SN38 glucuronide, periplasmatic
   H+ [periplasm] + SN38 glucuronide [periplasm] => H+ [cytosol] + SN38 glucuronide [cytosol]

986. beta-glucuronidase reaction product export SN-38 (active metabolite of irinotecan), periplasmatic
   SN-38 [cytosol] => SN-38 [periplasm]

987. SN-38 diffusion extracellular to periplasm
   SN-38 [extracellular space] <=> SN-38 [periplasm]

988. sulfate diffusion extracellular to periplasm
   sulfate [extracellular space] <=> sulfate [periplasm]

989. sulfate transport in via proton symport, periplasmatic
   H+ [periplasm] + sulfate [periplasm] <=> H+ [cytosol] + sulfate [cytosol]

990. sulfate transport via ABC system, periplasmatic, EC 3.6.3.25
   ATP [cytosol] + H2O [cytosol] + sulfate [periplasm] => ADP [cytosol] + H+ [cytosol] + phosphate [cytosol] + sulfate [cytosol]

991. Spermidine diffusion extracellular to periplasm
   Spermidine [extracellular space] <=> Spermidine [periplasm]

992. spermidine transport via ABC system, periplasmatic, EC 3.6.3.31
   ATP [cytosol] + H2O [cytosol] + Spermidine [periplasm] => ADP [cytosol] + H+ [cytosol] + phosphate [cytosol] + Spermidine [cytosol]

993. Sulfinpyrazone Glucuronide diffusion extracellular to periplasm
   Sulfinpyrazone Glucuronide [extracellular space] <=> Sulfinpyrazone Glucuronide [periplasm]

994. Glucuronate transport in via proton symport Sulfinpyrazone Glucuronide, periplasmatic
   H+ [periplasm] + Sulfinpyrazone Glucuronide [periplasm] => H+ [cytosol] + Sulfinpyrazone Glucuronide [cytosol]

995. Sulfinpyrazone Sulfone Glucuronide diffusion extracellular to periplasm
   Sulfinpyrazone Sulfone Glucuronide [extracellular space] <=> Sulfinpyrazone Sulfone Glucuronide [periplasm]

996. Glucuronate transport in via proton symport Sulfinpyrazone Sulfone Glucuronide, periplasmatic
   H+ [periplasm] + Sulfinpyrazone Sulfone Glucuronide [periplasm] => H+ [cytosol] + Sulfinpyrazone Sulfone Glucuronide [cytosol]

997. beta-glucuronidase reaction product export Sulfinpyrazone Sulfone, periplasmatic
   Sulfinpyrazone Sulfone [cytosol] => Sulfinpyrazone Sulfone [periplasm]

998. Sulfinpyrazone Sulfone diffusion extracellular to periplasm
   Sulfinpyrazone Sulfone [extracellular space] <=> Sulfinpyrazone Sulfone [periplasm]

999. beta-glucuronidase reaction product export Sulfinpyrazone, periplasmatic
   Sulfinpyrazone [cytosol] => Sulfinpyrazone [periplasm]

1000. Sulfinpyrazone diffusion extracellular to periplasm
   Sulfinpyrazone [extracellular space] <=> Sulfinpyrazone [periplasm]

1001. Sitagliptin M3 (Ether Glucuronide Conjugate Of A Hydroxylated Derivative) diffusion extracellular to periplasm
   Sitagliptin M3 (Ether Glucuronide Conjugate Of A Hydroxylated Derivative) [extracellular space] <=> Sitagliptin M3 (Ether Glucuronide Conjugate Of A Hydroxylated Derivative) [periplasm]

1002. Glucuronate transport in via proton symport Sitagliptin M3 (Ether Glucuronide Conjugate Of A Hydroxylated Derivative), periplasm... <Preview truncated at 128 characters>
   H+ [periplasm] + Sitagliptin M3 (Ether Glucuronide Conjugate Of A Hydroxylated Derivative) [periplasm] => H+ [cytosol] + Sitagliptin M3 (Ether Glucuronide Conjugate Of A Hydroxylated Derivative) [cytosol]

1003. Sitagliptin M4 (N-Carbomyl Glucuronide Conjugate) diffusion extracellular to periplasm
   Sitagliptin M4 (N-Carbomyl Glucuronide Conjugate) [extracellular space] <=> Sitagliptin M4 (N-Carbomyl Glucuronide Conjugate) [periplasm]

1004. Glucuronate transport in via proton symport Sitagliptin M4 (N-Carbomyl Glucuronide Conjugate), periplasmatic
   H+ [periplasm] + Sitagliptin M4 (N-Carbomyl Glucuronide Conjugate) [periplasm] => H+ [cytosol] + Sitagliptin M4 (N-Carbomyl Glucuronide Conjugate) [cytosol]

1005. beta-glucuronidase reaction product export Sitagliptin, periplasmatic
   Sitagliptin [cytosol] => Sitagliptin [periplasm]

1006. Sitagliptin diffusion extracellular to periplasm
   Sitagliptin [extracellular space] <=> Sitagliptin [periplasm]

1007. Sucrose diffusion extracellular to periplasm
   Sucrose [extracellular space] <=> Sucrose [periplasm]

1008. sucrose transport via PEP:Pyr PTS, periplasmatic
   Phosphoenolpyruvate [cytosol] + Sucrose [periplasm] => Pyruvate [cytosol] + Sucrose 6-phosphate [cytosol]

1009. sulfoacetate diffusion extracellular to periplasm
   sulfoacetate [extracellular space] <=> sulfoacetate [periplasm]

1010. sulfoacetate transport via ABC system, periplasmatic
   ATP [cytosol] + H2O [cytosol] + sulfoacetate [periplasm] => ADP [cytosol] + H+ [cytosol] + phosphate [cytosol] + sulfoacetate [cytosol]

1011. S-4-Hydroxywarfarin Glucuronate diffusion extracellular to periplasm
   S-4-Hydroxywarfarin Glucuronate [extracellular space] <=> S-4-Hydroxywarfarin Glucuronate [periplasm]

1012. Glucuronate transport in via proton symport S-4-Hydroxywarfarin Glucuronate, periplasmatic
   S-4-Hydroxywarfarin Glucuronate [periplasm] + H+ [periplasm] => S-4-Hydroxywarfarin Glucuronate [cytosol] + H+ [cytosol]

1013. beta-glucuronidase reaction product export S-4-Hydroxywarfarin, periplasmatic
   S-4-Hydroxywarfarin [cytosol] => S-4-Hydroxywarfarin [periplasm]

1014. S-4-Hydroxywarfarin diffusion extracellular to periplasm
   S-4-Hydroxywarfarin [extracellular space] <=> S-4-Hydroxywarfarin [periplasm]

1015. S-6-Hydroxywarfarin Glucuronate diffusion extracellular to periplasm
   S-6-Hydroxywarfarin Glucuronate [extracellular space] <=> S-6-Hydroxywarfarin Glucuronate [periplasm]

1016. Glucuronate transport in via proton symport S-6-Hydroxywarfarin Glucuronate, periplasmatic
   S-6-Hydroxywarfarin Glucuronate [periplasm] + H+ [periplasm] => S-6-Hydroxywarfarin Glucuronate [cytosol] + H+ [cytosol]

1017. beta-glucuronidase reaction product export S-6-Hydroxywarfarin, periplasmatic
   S-6-Hydroxywarfarin [cytosol] => S-6-Hydroxywarfarin [periplasm]

1018. S-6-Hydroxywarfarin diffusion extracellular to periplasm
   S-6-Hydroxywarfarin [extracellular space] <=> S-6-Hydroxywarfarin [periplasm]

1019. D-Tagaturonate diffusion extracellular to periplasm
   D-Tagaturonate [extracellular space] <=> D-Tagaturonate [periplasm]

1020. D-Tagaturonate transport via ABC system, periplasmatic
   ATP [cytosol] + H2O [cytosol] + D-Tagaturonate [periplasm] => ADP [cytosol] + H+ [cytosol] + phosphate [cytosol] + D-Tagaturonate [cytosol]

1021. N-(2-Methyl-3-Chlorophenyl)-Anthranilic Acid diffusion extracellular to periplasm
   N-(2-Methyl-3-Chlorophenyl)-Anthranilic Acid [extracellular space] <=> N-(2-Methyl-3-Chlorophenyl)-Anthranilic Acid [periplasm]

1022. Glucuronate transport in via proton symport N-(2-Methyl-3-Chlorophenyl)-Anthranilic Acid, periplasmatic
   H+ [periplasm] + N-(2-Methyl-3-Chlorophenyl)-Anthranilic Acid [periplasm] => H+ [cytosol] + N-(2-Methyl-3-Chlorophenyl)-Anthranilic Acid [cytosol]

1023. Taurine diffusion extracellular to periplasm
   Taurine [extracellular space] <=> Taurine [periplasm]

1024. taurine transport via ABC system, periplasmatic, EC 3.6.3.36
   ATP [cytosol] + H2O [cytosol] + Taurine [periplasm] => ADP [cytosol] + H+ [cytosol] + phosphate [cytosol] + Taurine [cytosol]

1025. Troglitazone Glucuronide diffusion extracellular to periplasm
   Troglitazone Glucuronide [extracellular space] <=> Troglitazone Glucuronide [periplasm]

1026. Glucuronate transport in via proton symport Troglitazone Glucuronide, periplasmatic
   H+ [periplasm] + Troglitazone Glucuronide [periplasm] => H+ [cytosol] + Troglitazone Glucuronide [cytosol]

1027. beta-glucuronidase reaction product export Troglitazone, periplasmatic
   Troglitazone [cytosol] => Troglitazone [periplasm]

1028. Troglitazone diffusion extracellular to periplasm
   Troglitazone [extracellular space] <=> Troglitazone [periplasm]

1029. Tetrahydrofolate secretion, periplasmatic
   5,6,7,8-Tetrahydrofolate [cytosol] => 5,6,7,8-Tetrahydrofolate [periplasm]

1030. 5,6,7,8-Tetrahydrofolate diffusion extracellular to periplasm
   5,6,7,8-Tetrahydrofolate [extracellular space] <=> 5,6,7,8-Tetrahydrofolate [periplasm]

1031. Thiamin diffusion extracellular to periplasm
   Thiamin [extracellular space] <=> Thiamin [periplasm]

1032. thiamine transport via ABC system, periplasmatic
   ATP [cytosol] + H2O [cytosol] + Thiamin [periplasm] => ADP [cytosol] + H+ [cytosol] + phosphate [cytosol] + Thiamin [cytosol]

1033. Thiamine export via diffusion, periplasmatic
   Thiamin [cytosol] => Thiamin [periplasm]

1034. L-threonine diffusion extracellular to periplasm
   L-threonine [extracellular space] <=> L-threonine [periplasm]

1035. L-threonine reversible transport via proton symport, periplasmatic
   H+ [periplasm] + L-threonine [periplasm] <=> H+ [cytosol] + L-threonine [cytosol]

1036. beta-glucuronidase reaction product export thiomethyl-sulphoxide-conjugate-acetaminophen, periplasmatic
   thiomethyl-sulphoxide-conjugate-acetaminophen [cytosol] => thiomethyl-sulphoxide-conjugate-acetaminophen [periplasm]

1037. thiomethyl-sulphoxide-conjugate-acetaminophen diffusion extracellular to periplasm
   thiomethyl-sulphoxide-conjugate-acetaminophen [extracellular space] <=> thiomethyl-sulphoxide-conjugate-acetaminophen [periplasm]

1038. Thymidine diffusion extracellular to periplasm
   Thymidine [extracellular space] <=> Thymidine [periplasm]

1039. Thymidine Transport in via Proton Symport Reversible, periplasmatic
   H+ [periplasm] + Thymidine [periplasm] <=> H+ [cytosol] + Thymidine [cytosol]

1040. Thymidine Transport in via Sodium Symport, periplasmatic
   Sodium [periplasm] + Thymidine [periplasm] => Sodium [cytosol] + Thymidine [cytosol]

1041. beta-glucuronidase reaction product export Tolfenamic Acid 1A, periplasmatic
   Tolfenamic Acid 1A [cytosol] => Tolfenamic Acid 1A [periplasm]

1042. Tolfenamic Acid 1A diffusion extracellular to periplasm
   Tolfenamic Acid 1A [extracellular space] <=> Tolfenamic Acid 1A [periplasm]

1043. beta-glucuronidase reaction product export Tolfenamic Acid 1B, periplasmatic
   Tolfenamic Acid 1B [cytosol] => Tolfenamic Acid 1B [periplasm]

1044. Tolfenamic Acid 1B diffusion extracellular to periplasm
   Tolfenamic Acid 1B [extracellular space] <=> Tolfenamic Acid 1B [periplasm]

1045. beta-glucuronidase reaction product export Tolfenamic Acid 1X, periplasmatic
   Tolfenamic Acid 1X [cytosol] => Tolfenamic Acid 1X [periplasm]

1046. Tolfenamic Acid 1X diffusion extracellular to periplasm
   Tolfenamic Acid 1X [extracellular space] <=> Tolfenamic Acid 1X [periplasm]

1047. beta-glucuronidase reaction product export Tolfenamic Acid 2A, periplasmatic
   Tolfenamic Acid 2A [cytosol] => Tolfenamic Acid 2A [periplasm]

1048. Tolfenamic Acid 2A diffusion extracellular to periplasm
   Tolfenamic Acid 2A [extracellular space] <=> Tolfenamic Acid 2A [periplasm]

1049. beta-glucuronidase reaction product export Tolfenamic Acid 2, periplasmatic
   Tolfenamic Acid 2 [cytosol] => Tolfenamic Acid 2 [periplasm]

1050. Tolfenamic Acid 2 diffusion extracellular to periplasm
   Tolfenamic Acid 2 [extracellular space] <=> Tolfenamic Acid 2 [periplasm]

1051. beta-glucuronidase reaction product export Tolfenamic Acid 3, periplasmatic
   Tolfenamic Acid 3 [cytosol] => Tolfenamic Acid 3 [periplasm]

1052. Tolfenamic Acid 3 diffusion extracellular to periplasm
   Tolfenamic Acid 3 [extracellular space] <=> Tolfenamic Acid 3 [periplasm]

1053. beta-glucuronidase reaction product export Tolfenamic Acid 4, periplasmatic
   Tolfenamic Acid 4 [cytosol] => Tolfenamic Acid 4 [periplasm]

1054. Tolfenamic Acid 4 diffusion extracellular to periplasm
   Tolfenamic Acid 4 [extracellular space] <=> Tolfenamic Acid 4 [periplasm]

1055. N-(2-Hydroxymethyl-3-Chlorophenyl)-Anthranilic Acid  diffusion extracellular to periplasm
   N-(2-Hydroxymethyl-3-Chlorophenyl)-Anthranilic Acid [extracellular space] <=> N-(2-Hydroxymethyl-3-Chlorophenyl)-Anthranilic Acid [periplasm]

1056. Glucuronate transport in via proton symport N-(2-Hydroxymethyl-3-Chlorophenyl)-Anthranilic Acid, periplasmatic
   H+ [periplasm] + N-(2-Hydroxymethyl-3-Chlorophenyl)-Anthranilic Acid [periplasm] => H+ [cytosol] + N-(2-Hydroxymethyl-3-Chlorophenyl)-Anthranilic Acid [cytosol]

1057. N-(2-Hydroxymethyl-3-Chloro-4-Hydroxyphenyl)-Anthranilic Acid  diffusion extracellular to periplasm
   N-(2-Hydroxymethyl-3-Chloro-4-Hydroxyphenyl)-Anthranilic Acid [extracellular space] <=> N-(2-Hydroxymethyl-3-Chloro-4-Hydroxyphenyl)-Anthranilic Acid [periplasm]

1058. Glucuronate transport in via proton symport N-(2-Hydroxymethyl-3-Chloro-4-Hydroxyphenyl)-Anthranilic Acid, periplasmatic
   H+ [periplasm] + N-(2-Hydroxymethyl-3-Chloro-4-Hydroxyphenyl)-Anthranilic Acid [periplasm] => H+ [cytosol] + N-(2-Hydroxymethyl-3-Chloro-4-Hydroxyphenyl)-Anthranilic Acid [cytosol]

1059. N-(2-Formyl-3-Chlorophenyl) Anthranilic Acid  diffusion extracellular to periplasm
   N-(2-Formyl-3-Chlorophenyl) Anthranilic Acid [extracellular space] <=> N-(2-Formyl-3-Chlorophenyl) Anthranilic Acid [periplasm]

1060. Glucuronate transport in via proton symport N-(2-Formyl-3-Chlorophenyl) Anthranilic Acid, periplasmatic
   H+ [periplasm] + N-(2-Formyl-3-Chlorophenyl) Anthranilic Acid [periplasm] => H+ [cytosol] + N-(2-Formyl-3-Chlorophenyl) Anthranilic Acid [cytosol]

1061. Tolfenamic Acid M4A diffusion extracellular to periplasm
   Tolfenamic Acid M4A [extracellular space] <=> Tolfenamic Acid M4A [periplasm]

1062. Glucuronate transport in via proton symport Tolfenamic Acid M4A, periplasmatic
   H+ [periplasm] + Tolfenamic Acid M4A [periplasm] => H+ [cytosol] + Tolfenamic Acid M4A [cytosol]

1063. N-(2-Methyl-3- Chloro-4-Hydroxyphenyl)-Anthranilic Acid  diffusion extracellular to periplasm
   N-(2-Methyl-3- Chloro-4-Hydroxyphenyl)-Anthranilic Acid [extracellular space] <=> N-(2-Methyl-3- Chloro-4-Hydroxyphenyl)-Anthranilic Acid [periplasm]

1064. Glucuronate transport in via proton symport N-(2-Methyl-3- Chloro-4-Hydroxyphenyl)-Anthranilic Acid, periplasmatic
   H+ [periplasm] + N-(2-Methyl-3- Chloro-4-Hydroxyphenyl)-Anthranilic Acid [periplasm] => H+ [cytosol] + N-(2-Methyl-3- Chloro-4-Hydroxyphenyl)-Anthranilic Acid [cytosol]

1065. Tolfenamic Acid M5A diffusion extracellular to periplasm
   Tolfenamic Acid M5A [extracellular space] <=> Tolfenamic Acid M5A [periplasm]

1066. Glucuronate transport in via proton symport Tolfenamic Acid M5A, periplasmatic
   H+ [periplasm] + Tolfenamic Acid M5A [periplasm] => H+ [cytosol] + Tolfenamic Acid M5A [cytosol]

1067. Tolfenamic Acid M5B diffusion extracellular to periplasm
   Tolfenamic Acid M5B [extracellular space] <=> Tolfenamic Acid M5B [periplasm]

1068. Glucuronate transport in via proton symport Tolfenamic Acid M5B, periplasmatic
   H+ [periplasm] + Tolfenamic Acid M5B [periplasm] => H+ [cytosol] + Tolfenamic Acid M5B [cytosol]

1069. N-(2-Methyl-3-Chloro-5-Hydroxyphenyl)-Anthranilic Acid  diffusion extracellular to periplasm
   N-(2-Methyl-3-Chloro-5-Hydroxyphenyl)-Anthranilic Acid [extracellular space] <=> N-(2-Methyl-3-Chloro-5-Hydroxyphenyl)-Anthranilic Acid [periplasm]

1070. Glucuronate transport in via proton symport N-(2-Methyl-3-Chloro-5-Hydroxyphenyl)-Anthranilic Acid, periplasmatic
   H+ [periplasm] + N-(2-Methyl-3-Chloro-5-Hydroxyphenyl)-Anthranilic Acid [periplasm] => H+ [cytosol] + N-(2-Methyl-3-Chloro-5-Hydroxyphenyl)-Anthranilic Acid [cytosol]

1071. beta-glucuronidase reaction product export N-(2-Methyl-3-Chloro-5-Hydroxyphenyl)-Anthranilic Acid, periplasmatic
   N-(2-Methyl-3-Chloro-5-Hydroxyphenyl)-Anthranilic Acid [cytosol] => N-(2-Methyl-3-Chloro-5-Hydroxyphenyl)-Anthranilic Acid [periplasm]

1072. N-(2-Carboxy-3-Chlorophenyl)-Anthranilic Acid  diffusion extracellular to periplasm
   N-(2-Carboxy-3-Chlorophenyl)-Anthranilic Acid [extracellular space] <=> N-(2-Carboxy-3-Chlorophenyl)-Anthranilic Acid [periplasm]

1073. Glucuronate transport in via proton symport N-(2-Carboxy-3-Chlorophenyl)-Anthranilic Acid, periplasmatic
   H+ [periplasm] + N-(2-Carboxy-3-Chlorophenyl)-Anthranilic Acid [periplasm] => H+ [cytosol] + N-(2-Carboxy-3-Chlorophenyl)-Anthranilic Acid [cytosol]

1074. N-(2-Methyl-3-Chloro-4-Metoxyphenyl)-Anthranilic Acid  diffusion extracellular to periplasm
   N-(2-Methyl-3-Chloro-4-Metoxyphenyl)-Anthranilic Acid [extracellular space] <=> N-(2-Methyl-3-Chloro-4-Metoxyphenyl)-Anthranilic Acid [periplasm]

1075. Glucuronate transport in via proton symport N-(2-Methyl-3-Chloro-4-Metoxyphenyl)-Anthranilic Acid, periplasmatic
   H+ [periplasm] + N-(2-Methyl-3-Chloro-4-Metoxyphenyl)-Anthranilic Acid [periplasm] => H+ [cytosol] + N-(2-Methyl-3-Chloro-4-Metoxyphenyl)-Anthranilic Acid [cytosol]

1076. beta-glucuronidase reaction product export Tolfenamic Acid, periplasmatic
   Tolfenamic Acid [cytosol] => Tolfenamic Acid [periplasm]

1077. Tolfenamic Acid diffusion extracellular to periplasm
   Tolfenamic Acid [extracellular space] <=> Tolfenamic Acid [periplasm]

1078. Telmisartan Glucuronide diffusion extracellular to periplasm
   Telmisartan Glucuronide [extracellular space] <=> Telmisartan Glucuronide [periplasm]

1079. Glucuronate transport in via proton symport Telmisartan Glucuronide, periplasmatic
   H+ [periplasm] + Telmisartan Glucuronide [periplasm] => H+ [cytosol] + Telmisartan Glucuronide [cytosol]

1080. beta-glucuronidase reaction product export Telmisartan, periplasmatic
   Telmisartan [cytosol] => Telmisartan [periplasm]

1081. Telmisartan diffusion extracellular to periplasm
   Telmisartan [extracellular space] <=> Telmisartan [periplasm]

1082. beta-glucuronidase reaction product export thiomethyl-conjugate-acetaminophen, periplasmatic
   thiomethyl-conjugate-acetaminophen [cytosol] => thiomethyl-conjugate-acetaminophen [periplasm]

1083. thiomethyl-conjugate-acetaminophen diffusion extracellular to periplasm
   thiomethyl-conjugate-acetaminophen [extracellular space] <=> thiomethyl-conjugate-acetaminophen [periplasm]

1084. Trimethylamine N-oxide diffusion extracellular to periplasm
   Trimethylamine N-oxide [extracellular space] <=> Trimethylamine N-oxide [periplasm]

1085. trimethylamine diffusion extracellular to periplasm
   trimethylamine [extracellular space] <=> trimethylamine [periplasm]

1086. Tolcapone N-Acetyl Amino Glucuronide diffusion extracellular to periplasm
   Tolcapone N-Acetyl Amino Glucuronide [extracellular space] <=> Tolcapone N-Acetyl Amino Glucuronide [periplasm]

1087. Glucuronate transport in via proton symport Tolcapone N-Acetyl Amino Glucuronide, periplasmatic
   H+ [periplasm] + Tolcapone N-Acetyl Amino Glucuronide [periplasm] => H+ [cytosol] + Tolcapone N-Acetyl Amino Glucuronide [cytosol]

1088. beta-glucuronidase reaction product export Tolcapone N-Acetyl Amino Metabolite, periplasmatic
   Tolcapone N-Acetyl Amino Metabolite [cytosol] => Tolcapone N-Acetyl Amino Metabolite [periplasm]

1089. Tolcapone N-Acetyl Amino Metabolite diffusion extracellular to periplasm
   Tolcapone N-Acetyl Amino Metabolite [extracellular space] <=> Tolcapone N-Acetyl Amino Metabolite [periplasm]

1090. Tolcapone Amine Glucuronide diffusion extracellular to periplasm
   Tolcapone Amine Glucuronide [extracellular space] <=> Tolcapone Amine Glucuronide [periplasm]

1091. Glucuronate transport in via proton symport Tolcapone Amine Glucuronide, periplasmatic
   H+ [periplasm] + Tolcapone Amine Glucuronide [periplasm] => H+ [cytosol] + Tolcapone Amine Glucuronide [cytosol]

1092. beta-glucuronidase reaction product export Tolcapone Amine Derivative, periplasmatic
   Tolcapone Amine Derivative [cytosol] => Tolcapone Amine Derivative [periplasm]

1093. Tolcapone Amine Derivative diffusion extracellular to periplasm
   Tolcapone Amine Derivative [extracellular space] <=> Tolcapone Amine Derivative [periplasm]

1094. Tolcapone 3-Beta-D-Glucuronide diffusion extracellular to periplasm
   Tolcapone 3-Beta-D-Glucuronide [extracellular space] <=> Tolcapone 3-Beta-D-Glucuronide [periplasm]

1095. Glucuronate transport in via proton symport Tolcapone 3-Beta-D-Glucuronide, periplasmatic
   H+ [periplasm] + Tolcapone 3-Beta-D-Glucuronide [periplasm] => H+ [cytosol] + Tolcapone 3-Beta-D-Glucuronide [cytosol]

1096. beta-glucuronidase reaction product export Tolcapone?Ñ?è, periplasmatic
   Tolcapone [cytosol] => Tolcapone [periplasm]

1097. Tolcapone?Ñ?è diffusion extracellular to periplasm
   Tolcapone [extracellular space] <=> Tolcapone [periplasm]

1098. beta-glucuronidase reaction product export Tempol Hydroxylamine, periplasmatic
   Tempol Hydroxylamine [cytosol] => Tempol Hydroxylamine [periplasm]

1099. Tempol Hydroxylamine diffusion extracellular to periplasm
   Tempol Hydroxylamine [extracellular space] <=> Tempol Hydroxylamine [periplasm]

1100. Tempol 1-O-Glucuronide And 4-O-Glucoside diffusion extracellular to periplasm
   Tempol 1-O-Glucuronide And 4-O-Glucoside [extracellular space] <=> Tempol 1-O-Glucuronide And 4-O-Glucoside [periplasm]

1101. Glucuronate transport in via proton symport Tempol 1-O-Glucuronide And 4-O-Glucoside, periplasmatic
   H+ [periplasm] + Tempol 1-O-Glucuronide And 4-O-Glucoside [periplasm] => H+ [cytosol] + Tempol 1-O-Glucuronide And 4-O-Glucoside [cytosol]

1102. Tempol 4-O-Glucuronide diffusion extracellular to periplasm
   Tempol 4-O-Glucuronide [extracellular space] <=> Tempol 4-O-Glucuronide [periplasm]

1103. Glucuronate transport in via proton symport Tempol 4-O-Glucuronide, periplasmatic
   H+ [periplasm] + Tempol 4-O-Glucuronide [periplasm] => H+ [cytosol] + Tempol 4-O-Glucuronide [cytosol]

1104. beta-glucuronidase reaction product export Tempol 4-O-Glucoside, periplasmatic
   Tempol 4-O-Glucoside [cytosol] => Tempol 4-O-Glucoside [periplasm]

1105. Tempol 4-O-Glucoside diffusion extracellular to periplasm
   Tempol 4-O-Glucoside [extracellular space] <=> Tempol 4-O-Glucoside [periplasm]

1106. Trehalose diffusion extracellular to periplasm
   Trehalose [extracellular space] <=> Trehalose [periplasm]

1107. trehalose transport via PEP:Pyr PTS, periplasmatic, EC 2.7.1.69
   Phosphoenolpyruvate [cytosol] + Trehalose [periplasm] => Pyruvate [cytosol] + alpha,alpha-Trehalose 6-phosphate [cytosol]

1108. L-tryptophan diffusion extracellular to periplasm
   L-tryptophan [extracellular space] <=> L-tryptophan [periplasm]

1109. L-tryptophan reversible transport via proton symport, periplasmatic
   H+ [periplasm] + L-tryptophan [periplasm] <=> H+ [cytosol] + L-tryptophan [cytosol]

1110. thiomethyl-sulphoxide-acetaminophen-glucuronide diffusion extracellular to periplasm
   thiomethyl-sulphoxide-acetaminophen-glucuronide [extracellular space] <=> thiomethyl-sulphoxide-acetaminophen-glucuronide [periplasm]

1111. Glucuronate transport in via proton symport thiomethyl-sulphoxide-acetaminophen-glucuronide, periplasmatic
   H+ [periplasm] + thiomethyl-sulphoxide-acetaminophen-glucuronide [periplasm] => H+ [cytosol] + thiomethyl-sulphoxide-acetaminophen-glucuronide [cytosol]

1112. thiosulfate(2-) diffusion extracellular to periplasm
   thiosulfate(2-) [extracellular space] <=> thiosulfate(2-) [periplasm]

1113. thiosulfate transport via ABC system, periplasmatic, EC 3.6.3.25
   ATP [cytosol] + H2O [cytosol] + thiosulfate(2-) [periplasm] => ADP [cytosol] + H+ [cytosol] + phosphate [cytosol] + thiosulfate(2-) [cytosol]

1114. tetradecanoate (n-C14:0) diffusion extracellular to periplasm
   tetradecanoate (n-C14:0) [extracellular space] <=> tetradecanoate (n-C14:0) [periplasm]

1115. Tetradecanoate transport via proton symport, periplasmatic
   H+ [periplasm] + tetradecanoate (n-C14:0) [periplasm] => H+ [cytosol] + tetradecanoate (n-C14:0) [cytosol]

1116. L-tyrosine diffusion extracellular to periplasm
   L-tyrosine [extracellular space] <=> L-tyrosine [periplasm]

1117. L-tyrosine reversible transport via proton symport, periplasmatic
   H+ [periplasm] + L-tyrosine [periplasm] <=> H+ [cytosol] + L-tyrosine [cytosol]

1118. uracil diffusion extracellular to periplasm
   uracil [extracellular space] <=> uracil [periplasm]

1119. uracil transport in via proton symport, periplasmatic
   H+ [periplasm] + uracil [periplasm] => H+ [cytosol] + uracil [cytosol]

1120. Uridine diffusion extracellular to periplasm
   Uridine [extracellular space] <=> Uridine [periplasm]

1121. Uridine Transport in via Proton Symport Reversible, periplasmatic
   H+ [periplasm] + Uridine [periplasm] <=> H+ [cytosol] + Uridine [cytosol]

1122. Uridine Transport in via Sodium Symport, periplasmatic
   Sodium [periplasm] + Uridine [periplasm] => Sodium [cytosol] + Uridine [cytosol]

1123. L-valine diffusion extracellular to periplasm
   L-valine [extracellular space] <=> L-valine [periplasm]

1124. L-valine transport via ABC system, periplasmatic
   ATP [cytosol] + H2O [cytosol] + L-valine [periplasm] => ADP [cytosol] + H+ [cytosol] + phosphate [cytosol] + L-valine [cytosol]

1125. L-valine reversible transport via proton symport, periplasmatic
   H+ [periplasm] + L-valine [periplasm] <=> H+ [cytosol] + L-valine [cytosol]

1126. Xanthine diffusion extracellular to periplasm
   Xanthine [extracellular space] <=> Xanthine [periplasm]

1127. xanthine transport in via proton symport, periplasmatic
   H+ [periplasm] + Xanthine [periplasm] => H+ [cytosol] + Xanthine [cytosol]

1128. aldehydo-D-xylose diffusion extracellular to periplasm
   aldehydo-D-xylose [extracellular space] <=> aldehydo-D-xylose [periplasm]

1129. D-xylose transport via ABC system, periplasmatic
   ATP [cytosol] + H2O [cytosol] + aldehydo-D-xylose [periplasm] => ADP [cytosol] + H+ [cytosol] + phosphate [cytosol] + aldehydo-D-xylose [cytosol]

1130. D-Xylose Reversible Transport, periplasmatic
   aldehydo-D-xylose [periplasm] <=> aldehydo-D-xylose [cytosol]

1131. Zinc diffusion extracellular to periplasm
   Zinc [extracellular space] <=> Zinc [periplasm]

1132. zinc transport via ABC system, periplasmatic, EC 3.6.3.5
   ATP [cytosol] + H2O [cytosol] + Zinc [periplasm] => ADP [cytosol] + H+ [cytosol] + phosphate [cytosol] + Zinc [cytosol]

Subsystem: Transport, periplasmatic